Pathway: Tyrosine metabolism - Synechococcus sp. WH 8103
KEGG pathway synw00350
Organism: Synechococcus sp. WH 8103 (Prokaryotes > Bacteria > Cyanobacteriota > Synechococcus)
Projected from a reference pathway through KEGG orthologs, so not all of it need apply to this organism.
Class: Metabolism > Amino acid metabolism

Reactions
* L-Tyrosine <=> 3-(4-Hydroxyphenyl)pyruvate. L-Tyrosine + 2-Oxoglutarate <=> 3-(4-Hydroxyphenyl)pyruvate + L-Glutamate (R00734, EC 2.6.1.1, 2.6.1.9). Catalysed by aspartate aminotransferase: aspC (SynWH8103_01314); histidinol-phosphate aminotransferase: SynWH8103_02660.
